AGORA 1.03 Escherichia coli str. K-12 substr. MG1655: Galactose metabolism
Organism: Escherichia coli str. K-12 substr. MG1655
11 reactions and 12 genes.

1. galactonate dehydratase, EC 4.2.1.140, 4.2.1.6
   D-Galactonate -> 2-Dehydro-3-deoxy-D-galactonate + H2O  (cytosol)
   Genes: 511145.12.peg.3815

2. 2-dehydro-3-deoxygalactonokinase, EC 2.7.1.178, 2.7.1.58
   2-Dehydro-3-deoxy-D-galactonate + ATP -> 2-Dehydro-3-deoxy-D-galactonate 6-phosphate + ADP + H+  (cytosol)
   Genes: 511145.12.peg.3817

3. 2-dehydro-3-deoxy-6-phosphogalactonate aldolase, EC 4.1.2.21, 4.1.2.55
   2-Dehydro-3-deoxy-D-galactonate 6-phosphate <-> Glyceraldehyde 3-phosphate + pyruvate  (cytosol)
   Genes: 511145.12.peg.3816

4. Tagatose-bisphosphate aldolase, EC 4.1.2.40
   D-Tagatose 1,6-biphosphate <-> Dihydroxyacetone phosphate + Glyceraldehyde 3-phosphate  (cytosol)
   Genes: 511145.12.peg.2173 or 511145.12.peg.3232

5. Galactitol-1-phosphate dehydrogenase, EC 1.1.1.251, 1.1.1.
   Galactitol 1-phosphate + NAD+ <-> H+ + NADH + D-Tagatose 6-phosphate  (cytosol)
   Genes: 511145.12.peg.2168

6. b-galactosidase, EC 3.2.1.108, 3.2.1.23
   H2O + Lactose -> D-Galactose + D-glucose  (cytosol)
   Genes: 511145.12.peg.352

7. Galactokinase
   ATP + D-Galactose -> ADP + (2R,3R,4S,5R,6R)-3,4,5-trihydroxy-6-(hydroxymethyl)oxan-2-yl phosphate + H+  (cytosol)
   Genes: 511145.12.peg.783

8. Galactose-1-Phosphate Uridylyltransferase, EC 2.7.7.10, 2.7.7.64
   (2R,3R,4S,5R,6R)-3,4,5-trihydroxy-6-(hydroxymethyl)oxan-2-yl phosphate + H+ + UTP <-> Diphosphate + UDP-D-galactose(2-)  (cytosol)
   Genes: 511145.12.peg.784

9. UDPglucose 4-Epimerase, EC 5.1.3.2
   UDPglucose <-> UDP-D-galactose(2-)  (cytosol)
   Genes: 511145.12.peg.785

10. UDPglucose-Hexose-1-Phosphate Uridylyltransferase, EC 2.7.7.12
   (2R,3R,4S,5R,6R)-3,4,5-trihydroxy-6-(hydroxymethyl)oxan-2-yl phosphate + UDPglucose <-> D-Glucose 1-phosphate + UDP-D-galactose(2-)  (cytosol)

11. UTP-Glucose-1-Phosphate Uridylyltransferase
   D-Glucose 1-phosphate + H+ + UTP <-> Diphosphate + UDPglucose  (cytosol)
   Genes: 511145.12.peg.1284 or 511145.12.peg.2119